PYR-TO-BUT-NADPH in Phenylobacterium zucineum
Subsystem of Phenylobacterium-zucineum (paromita98/RECONSTRUCTION-OF-GENOME-SCALE-METABOLIC-MODEL), a genome-scale metabolic model of Phenylobacterium zucineum. It holds 3 reactions and 3 genes.

- H+ + NADPH + Acetoacetyl-CoA => NADP + (S)-3-Hydroxybutyryl-CoA in the cytosol. (S)-3-Hydroxybutanoyl-CoA:NADP+ oxidoreductase (EC 1.1.1.157), encoded by NC_011144_1_3580677_3581516.
- 2 H+ + NADPH + Acetoacetyl-CoA => NADP + 3-Hydroxybutanoyl-CoA in the cytosol. (S)-3-Hydroxybutanoyl-CoA:NADP+ oxidoreductase (EC 1.1.1.36), encoded by NC_011144_1_3649511_3651433 or NC_011144_1_3580677_3581516.
- H+ + NADH + 3-Oxoadipyl-CoA => NAD + (3S)-3-Hydroxyadipyl-CoA in the cytosol. (S)-3-hydroxyacyl-CoA:NAD+ oxidoreductase (EC 1.1.1.35), encoded by NC_011144_1_3649523_3651433.